A KEGG organism pathway
Organism: Rhizobium sp. ACO-34A (Prokaryotes > Bacteria > Alphaproteobacteria > Rhizobium)
The steps and any description are KEGG's general ones. This genome's genes are matched to them by orthology.
Only part of this genome's gene assignments is listed here.

## Reactions
* 1-Hydroxymethylnaphthalene => 1-Naphthaldehyde. 1-Hydroxymethylnaphthalene + NAD+ <=> 1-Naphthaldehyde + NADH + H+ (R06917, EC 1.1.1.1). Catalysed by S-(hydroxymethyl)glutathione dehydrogenase / alcohol dehydrogenase: ACO34A_18375; alcohol dehydrogenase, propanol-preferring: ACO34A_05145.
* (2-Naphthyl)methanol => 2-Naphthaldehyde. (2-Naphthyl)methanol + NAD+ <=> 2-Naphthaldehyde + NADH + H+ (R06927, EC 1.1.1.1). Catalysed by S-(hydroxymethyl)glutathione dehydrogenase / alcohol dehydrogenase: ACO34A_18375; alcohol dehydrogenase, propanol-preferring: ACO34A_05145.

The pathway described above: Naphthalene degradation - Rhizobium sp. ACO-34A
KEGG pathway rhia00626
Class: Metabolism > Xenobiotics biodegradation and metabolism
